SRR9221948.asm1 (Gibbons-Lab/2021_microbiome_course_data): Cofactor and Prosthetic Group Metabolism
Organism: an organism or community that the file does not name
22 reactions and 27 genes.
The model file names no subsystems; reactions are grouped by the subsystem or pathway that their identifiers have in BiGG, VMH, KEGG or MetaCyc, so a group may be only a fragment of its pathway.

1. Alkaline phosphatase (Dihydroneopterin)
   2-Amino-4-hydroxy-6-(erythro-1,2,3-trihydroxypropyl)dihydropteridine triphosphate + 3 H2O -> Dihydroneopterin + 2 H+ + 3 Phosphate  (cytosol)
   Genes: k141_149_3

2. GTP cyclohydrolase II
   GTP + 3 H2O -> 2 5 Diamino 6 hydroxy 4 5 phosphoribosylamino pyrimidine + Formate + 2 H+ + Diphosphate  (cytosol)
   Genes: k141_53_85

3. ATP:GTP 3'-diphosphotransferase, EC 2.7.6.5
   ATP + GTP -> AMP + Guanosine 3'-diphosphate 5'-triphosphate + H+  (cytosol)
   Genes: k141_169_29 or k141_82_83
   Rhea 22088, 22089; KEGG R00429; MetaNetX MNXR100457

4. Hydroxymethylpyrimidine kinase (ATP)
   4-Amino-5-hydroxymethyl-2-methylpyrimidine + ATP -> 4-Amino-2-methyl-5-phosphomethylpyrimidine + ADP + H+  (cytosol)
   Genes: k141_18_105

5. 6-hydroxymethyl-dihydropterin pyrophosphokinase
   6-hydroxymethyl dihydropterin + ATP -> 6-hydroxymethyl-dihydropterin pyrophosphate + AMP + H+  (cytosol)
   Genes: k141_93_62

6. Lipoate-ATP adenylate transferase
   ATP + H+ + Lipoate -> Lipoyl-AMP + Diphosphate  (cytosol)
   Genes: k141_54_131

7. Mevalonate kinase (atp)
   ATP + R Mevalonate -> R 5 Phosphomevalonate + ADP + H+  (cytosol)
   Genes: k141_61_164

8. Nucleotide phosphatase
   Nicotinate D-ribonucleoside + Phosphate <-> Nicotinate + Alpha-D-Ribose 1-phosphate + H+  (cytosol)
   Genes: k141_163_8

9. Purine-nucleoside phosphorylase
   Phosphate + N Ribosylnicotinamide <-> Nicotinamide + Alpha-D-Ribose 1-phosphate + H+  (cytosol)
   Genes: k141_163_8

10. Pantothenate synthase
   Beta-Alanine + ATP + (R)-Pantoate -> AMP + (R)-Pantothenate + Diphosphate + H+  (cytosol)
   Genes: k141_89_53

11. Phosphopantothenate-cysteine ligase
   D-4'-Phosphopantothenate + CTP + L-Cysteine -> N-((R)-4-Phosphopantothenoyl)-L-cysteine + CMP + Diphosphate + H+  (cytosol)
   Genes: k141_54_122

12. Pyridoxal kinase
   ATP + Pyridoxal -> ADP + Pyridoxal 5'-phosphate + H+  (cytosol)
   Genes: k141_18_105

13. Riboflavin kinase
   ATP + Riboflavin C17H20N4O6 -> ADP + FMN C17H19N4O9P + H+  (cytosol)
   Genes: k141_82_369

14. FMN adenylyltransferase
   ATP + FMN C17H19N4O9P + H+ -> Flavin adenine dinucleotide oxidized + Diphosphate  (cytosol)
   Genes: k141_82_369

15. Riboflavin synthase
   4-(1-D-Ribitylamino)-5-aminouracil + 3,4-dihydroxy-2-butanone 4-phosphate -> 6,7-Dimethyl-8-(1-D-ribityl)lumazine + 2 H2O + Phosphate  (cytosol)
   Genes: k141_89_40

16. Staphyloferrin A Mediated Iron Acquisition
   Fe2+ + Staphyloferrin A <-> Iron bound extracellular staphyloferrin A  (extracellular space)
   Genes: k141_48_133 and k141_48_134

17. Staphyloferrin B Mediated Iron Acquisition
   Fe2+ + Staphyloferrin B <-> Iron bound extracellular staphyloferrin B  (extracellular space)
   Genes: k141_48_133 and k141_48_134

18. Superoxide dismutase
   2 Superoxide anion + 2 H+ -> Hydrogen peroxide + O2  (cytosol)
   Genes: k141_48_34

19. Hydrogen peroxide reductase (thioredoxin), EC 1.11.1.15, 1.11.1.16
   Hydrogen peroxide + Reduced thioredoxin -> 2 H2O + Oxidized thioredoxin  (cytosol)
   Genes: k141_131_34 or k141_158_28 or k141_30_5 or k141_53_77 or k141_95_9 or (k141_131_34 and k141_30_5) or (k141_131_34 and k141_48_35) or (k141_131_34 and k141_53_77) or (k141_131_34 and k141_95_9) or (k141_131_33 and k141_131_34 and k141_53_77)
   MetaNetX MNXR104815

20. Glycine-cleavage complex
   GcvH N6-(lipoyl)lysine + Glycine + H+ -> CO2 + S-Aminomethyldihydrolipoylprotein (gcvH)  (cytosol)
   Genes: k141_19_59 and k141_28_115

21. Glycine cleavage complex
   S-Aminomethyldihydrolipoylprotein (gcvH) + 5,6,7,8-Tetrahydrofolate -> Dihydrolipolprotein (gcvH) + 5,10-Methylenetetrahydrofolate + Ammonium  (cytosol)
   Genes: k141_19_59 and k141_50_32

22. Glycine-cleavage complex
   Dihydrolipolprotein (gcvH) + Nicotinamide adenine dinucleotide <-> GcvH N6-(lipoyl)lysine + H+ + Nicotinamide adenine dinucleotide - reduced  (cytosol)
   Genes: k141_19_59 and k141_54_130

Genes: k141_149_3, k141_82_369, k141_19_59, k141_28_115, k141_50_32, k141_54_130, k141_53_85, k141_169_29, k141_82_83, k141_18_105, k141_93_62, k141_54_131, k141_61_164, k141_163_8, k141_89_53, k141_54_122, k141_89_40, k141_48_133, k141_48_134, k141_48_34, k141_131_34, k141_158_28, k141_30_5, k141_53_77, k141_95_9, k141_48_35, k141_131_33